# Cardiolipin Biosynthesis CL(16:1(9Z)/18:3(6Z,9Z,12Z)/20:3(5Z,8Z,11Z)/20:3(8Z,11Z,14Z)) (SMP0084277, PW085295)

Organism: Caenorhabditis elegans
Category: Metabolite Pathway / Metabolic

## Summary
Cardiolipin (CL) is an important component of the inner mitochondrial membrane where it constitutes about 20% of the total lipid composition. It is essential for the optimal function of numerous enzymes that are involved in mitochondrial energy metabolism (Wikipedia). Cardiolipin biosynthesis occurs mainly in the mitochondria, but there also exists an alternative synthesis route for CDP-diacylglycerol that takes place in the endoplasmic reticulum. This second route may supplement this pathway. All membrane-localized enzymes are coloured dark green in the image. First, dihydroxyacetone phosphate (or glycerone phosphate) from glycolysis is used by the cytosolic enzyme glycerol-3-phosphate dehydrogenase [NAD(+)] to synthesize sn-glycerol 3-phosphate. Second, the mitochondrial outer membrane enzyme glycerol-3-phosphate acyltransferase esterifies an acyl-group to the sn-1 position of sn-glycerol 3-phosphate to form 1-acyl-sn-glycerol 3-phosphate (lysophosphatidic acid or LPA). Third, the enzyme 1-acyl-sn-glycerol-3-phosphate acyltransferase converts LPA into phosphatidic acid (PA or 1,2-diacyl-sn-glycerol 3-phosphate) by esterifying an acyl-group to the sn-2 position of the glycerol backbone. PA is then transferred to the inner mitochondrial membrane to continue cardiolipin synthesis. Fourth, magnesium-dependent phosphatidate cytidylyltransferase catalyzes the conversion of PA into CDP-diacylglycerol. Fifth, CDP-diacylglycerol--glycerol-3-phosphate 3-phosphatidyltransferase synthesizes phosphatidylglycerophosphate (PGP). Sixth, phosphatidylglycerophosphatase and protein-tyrosine phosphatase dephosphorylates PGP to form phosphatidylglycerol (PG). Last, cardiolipin synthase catalyzes the synthesis of cardiolipin by transferring a phosphatidyl group from a second CDP-diacylglycerol to PG.

## Proteins
Probable glycerol-3-phosphate dehydrogenase 2 (gpdh-2, P34517); Probable cardiolipin synthase (CMP-forming) (crls-1, O01916); Uncharacterized protein (F13D11.3, Q19388); CDP-diacylglycerol--glycerol-3-phosphate 3-phosphatidyltransferase (pgs-1, Q9BL79); Phosphatidate cytidylyltransferase (cdgs-1, P53439); Putative 1-acyl-sn-glycerol-3-phosphate acyltransferase acl-1 (acl-1, Q93841); Probable glycerol-3-phosphate acyltransferase, mitochondrial (acl-6, Q22949)

## Metabolites
CDP-DG(16:1(9Z)/18:3(6Z,9Z,12Z)); CDP-DG(20:3(5Z,8Z,11Z)/20:3(8Z,11Z,14Z)); CL(16:1(9Z)/18:3(6Z,9Z,12Z)/20:3(5Z,8Z,11Z)/20:3(8Z,11Z,14Z)); Coenzyme A; Cytidine monophosphate; Cytidine triphosphate; Dihydroxyacetone phosphate; Glycerol 3-phosphate; Hydrogen Ion; LPA(16:1(9Z)/0:0); NAD; NADH; PA(16:1(9Z)/18:3(6Z,9Z,12Z)); PG(16:1(9Z)/18:3(6Z,9Z,12Z)); PGP(16:1(9Z)/18:3(6Z,9Z,12Z)); Palmitoleyl-CoA; Phosphate; Pyrophosphate; Water; gamma-Linolenoyl-CoA

## Steps
1. NADH + Dihydroxyacetone phosphate + Hydrogen Ion => NAD + Glycerol 3-phosphate; enzyme: Glycerol-3-phosphate dehydrogenase [NAD(+)], cytoplasmic (gpdh-2)
2. Palmitoleyl-CoA + Glycerol 3-phosphate => Coenzyme A + LPA(16:1(9Z)/0:0); enzyme: Probable glycerol-3-phosphate acyltransferase, mitochondrial (acl-6)
3. LPA(16:1(9Z)/0:0) + gamma-Linolenoyl-CoA => Coenzyme A + PA(16:1(9Z)/18:3(6Z,9Z,12Z)); enzyme: Putative 1-acyl-sn-glycerol-3-phosphate acyltransferase acl-1 (acl-1)
4. Transport: PA(16:1(9Z)/18:3(6Z,9Z,12Z)) [Mitochondrial Outer Membrane] => PA(16:1(9Z)/18:3(6Z,9Z,12Z)) [Mitochondrial Inner Membrane]
5. PA(16:1(9Z)/18:3(6Z,9Z,12Z)) + Cytidine triphosphate => CDP-DG(16:1(9Z)/18:3(6Z,9Z,12Z)) + Pyrophosphate; enzyme: Phosphatidate cytidylyltransferase (cdgs-1); EC 2.7.7.41
6. CDP-DG(16:1(9Z)/18:3(6Z,9Z,12Z)) + Glycerol 3-phosphate => Cytidine monophosphate + PGP(16:1(9Z)/18:3(6Z,9Z,12Z)); enzyme: CDP-diacylglycerol--glycerol-3-phosphate 3-phosphatidyltransferase (pgs-1); EC 2.7.8.5
7. Water + PGP(16:1(9Z)/18:3(6Z,9Z,12Z)) => PG(16:1(9Z)/18:3(6Z,9Z,12Z)) + Phosphate; enzyme: Uncharacterized protein (F13D11.3)
8. PG(16:1(9Z)/18:3(6Z,9Z,12Z)) + CDP-DG(20:3(5Z,8Z,11Z)/20:3(8Z,11Z,14Z)) => Cytidine monophosphate + CL(16:1(9Z)/18:3(6Z,9Z,12Z)/20:3(5Z,8Z,11Z)/20:3(8Z,11Z,14Z)); enzyme: Probable cardiolipin synthase (CMP-forming) (crls-1)

## Linked pathways
Glycolysis via Dihydroxyacetone phosphate

## References
PMID 22409430, PMID 28978773, PMID 26121959, PMID 7906398, PMID 9851916, PMID 24449268